CoA synthesis in Fusobacterium russii ATCC 25533
Subsystem of AGORA 1.03 Fusobacterium russii ATCC 25533, a genome-scale metabolic model of Fusobacterium russii ATCC 25533. It holds 10 reactions and 9 genes.

1. acyl-carrier protein synthase, EC 2.7.8.7
   apoprotein + CoA => acyl carrier protein + H+ + adenosine 3,5-bismonophosphate(4-)  (cytosol)
   Genes: g.31680.CDS.374

2. pantothenate synthase, EC 6.3.2.1
   beta-alanine + ATP + (R)-Pantoate => AMP + H+ + (R)-Pantothenate + Diphosphate  (cytosol)
   Genes: 1278306.3.peg.464

3. Pantothenate Kinase, EC 2.7.1.33
   ATP + (R)-Pantothenate => D-4-Phosphopantothenate + ADP + H+  (cytosol)
   Genes: 1278306.3.peg.1717

4. Phosphopantothenate-Cysteine Ligase, EC 6.3.2, 6.3.2.5
   D-4-Phosphopantothenate + ATP + L-cysteine => N-((R)-4-Phosphopantothenoyl)-L-cysteine + AMP + H+ + Diphosphate  (cytosol)
   Genes: 1278306.3.peg.1160

5. Phosphopantothenoylcysteine Decarboxylase, EC 4.1.1.36
   N-((R)-4-Phosphopantothenoyl)-L-cysteine + H+ => CO2 + Pantetheine 4-phosphate  (cytosol)
   Genes: 1278306.3.peg.1160

6. Phosphopantetheine Adenylyltransferase (Ec 2.7.7.3)
   ATP + H+ + Pantetheine 4-phosphate => Dephospho-CoA + Diphosphate  (cytosol)
   Genes: 1278306.3.peg.223

7. Dephospho Coenzyme A Kinase, EC 2.7.1.24
   ATP + Dephospho-CoA => ADP + CoA + H+  (cytosol)
   Genes: 1278306.3.peg.1222

8. (R)-4-Phosphopantothenate:L-Cysteine Ligase Ec:6.3.2.5
   D-4-Phosphopantothenate + CTP + L-cysteine => N-((R)-4-Phosphopantothenoyl)-L-cysteine + CMP + H+ + Diphosphate  (cytosol)
   Genes: g.31680.CDS.1343

9. 2 dehydropantoate formaldehyde lyase 3 methyl 2 oxobutanoate forming
   2-Dehydropantoate <=> 3-methyl-2-oxobutanoate + formaldehyde  (cytosol)
   Genes: g.31680.CDS.828

10. 3-methyl-2-oxobutanoate hydroxymethyltransferase, EC 2.1.2.11
   3-methyl-2-oxobutanoate + H2O + 5,10-Methylenetetrahydrofolate => 2-Dehydropantoate + 5,6,7,8-Tetrahydrofolate  (cytosol)
   Genes: 1278306.3.peg.463